Path2Models BMID000000142569: Nitrogen metabolism
Organism: Streptococcus suis A7
8 reactions and 4 genes.
The model assigns no subsystems; reactions are grouped by the KEGG pathway of their KEGG reaction, so a group may be only a fragment of its pathway. Arrows are two-way because the pipeline did not curate directions.

- H(+) + L-glutamine zwitterion + ADP + phosphate ⇌ NH4(+) + ATP + L-glutamate in the intracellular. L-Glutamate:ammonia ligase (ADP-forming) (EC 6.3.1.2), encoded by SSUA7_0153.
- H2O + NADP(+) + L-glutamate ⇌ H(+) + NH4(+) + 2-oxoglutarate + NADPH in the intracellular. L-Glutamate:NADP+ oxidoreductase (deaminating) (EC 1.4.1.13, 1.4.1.2, 1.4.1.3, 1.4.1.4), encoded by SSUA7_0232.
- H2O + NAD(+) + L-glutamate ⇌ H(+) + NADH(2-) + NH4(+) + 2-oxoglutarate in the intracellular. L-glutamate:NAD+ oxidoreductase (deaminating) (EC 1.4.1.2, 1.4.1.3, 1.4.1.4), encoded by SSUA7_0232.
- H(+) + NADH(2-) + 2-oxoglutarate + L-glutamine zwitterion ⇌ NAD(+) + 2 L-glutamate in the intracellular. L-glutamate:NAD+ oxidoreductase (transaminating) (EC 1.4.1.14), encoded by SSUA7_0232.
- H(+) + 2-oxoglutarate + L-glutamine zwitterion + NADPH ⇌ NADP(+) + 2 L-glutamate in the intracellular. L-Glutamate:NADP+ oxidoreductase (transaminating) (EC 1.4.1.13), encoded by SSUA7_0232.
- 3 H(+) + carbamoyl phosphate(2-) + 2 ADP + phosphate ⇌ CO(2) + NH4(+) + H2O + 2 ATP in the intracellular. Carbon-dioxide:ammonia ligase (ADP-forming,carbamate-phosphorylating) (EC 6.3.4.16), encoded by SSUA7_0582.
- H(+) + bicarbonate ⇌ CO(2) + H2O in the intracellular. carbonate hydro-lyase (carbon-dioxide-forming) (EC 1.6.5.4, 4.2.1.1), encoded by SSUA7_1851.
- ATP + carbamate ⇌ carbamoyl phosphate(2-) + ADP in the intracellular. ATP:carbamate phosphotransferase (EC 2.7.2.2, 6.3.4.16), encoded by SSUA7_0582.

Genes: SSUA7_0232, SSUA7_0153, SSUA7_1851, SSUA7_0582